Cardiolipin Biosynthesis CL(14:0/21:0/21:0/21:0) (SMP0276825)

Organism: Mus musculus
Category: Metabolite Pathway / Metabolic
Propagated by homology from SMP0202431

Summary
Cardiolipin (CL) is an important component of the inner mitochondrial membrane where it constitutes about 20% of the total lipid composition. It is essential for the optimal function of numerous enzymes that are involved in mitochondrial energy metabolism (Wikipedia). Cardiolipin biosynthesis occurs mainly in the mitochondria, but there also exists an alternative synthesis route for CDP-diacylglycerol that takes place in the endoplasmic reticulum. This second route may supplement this pathway. All membrane-localized enzymes are coloured dark green in the image. First, dihydroxyacetone phosphate (or glycerone phosphate) from glycolysis is used by the cytosolic enzyme glycerol-3-phosphate dehydrogenase [NAD(+)] to synthesize sn-glycerol 3-phosphate. Second, the mitochondrial outer membrane enzyme glycerol-3-phosphate acyltransferase esterifies an acyl-group to the sn-1 position of sn-glycerol 3-phosphate to form 1-acyl-sn-glycerol 3-phosphate (lysophosphatidic acid or LPA). Third, the enzyme 1-acyl-sn-glycerol-3-phosphate acyltransferase converts LPA into phosphatidic acid (PA or 1,2-diacyl-sn-glycerol 3-phosphate) by esterifying an acyl-group to the sn-2 position of the glycerol backbone. PA is then transferred to the inner mitochondrial membrane to continue cardiolipin synthesis. Fourth, magnesium-dependent phosphatidate cytidylyltransferase catalyzes the conversion of PA into CDP-diacylglycerol. Fifth, CDP-diacylglycerol--glycerol-3-phosphate 3-phosphatidyltransferase synthesizes phosphatidylglycerophosphate (PGP). Sixth, phosphatidylglycerophosphatase and protein-tyrosine phosphatase dephosphorylates PGP to form phosphatidylglycerol (PG). Last, cardiolipin synthase catalyzes the synthesis of cardiolipin by transferring a phosphatidyl group from a second CDP-diacylglycerol to PG. It requires a divalent metal cation cofactor.

References
PMID 3027100, PMID 3755721, PMID 3015943, PMID 1721057, PMID 16682971, PMID 16141072